Pathway: Metabolic pathways - Bacillus cereus 03BB102 (part 8 of 8)
KEGG pathway bcx01100
Organism: Bacillus cereus 03BB102 (Prokaryotes > Bacteria > Bacilli > Bacillus)
The steps and any description are KEGG's general ones. This genome's genes are matched to them by orthology.

## Further reactions
L-Fuculose 1-phosphate <=> Glycerone phosphate. L-Fuculose 1-phosphate <=> Glycerone phosphate + (S)-Lactaldehyde (R02262, EC 4.1.2.17). Catalysed by L-fuculose-phosphate aldolase: BCA_0422.
Nitroalkane <=> Nitrite. Ethylnitronate + Oxygen + Reduced FMN <=> Acetaldehyde + Nitrite + FMN + H2O (R00025, EC 1.13.12.16). Catalysed by nitronate monooxygenase: BCA_1422.
Peptide <=> L-Proline. Peptide + H2O <=> L-Proline + Peptide (R00135, EC 3.4.11.5). Catalysed by proline iminopeptidase: BCA_1946, BCA_2301, BCA_2775, BCA_4784.
L-Asparagine <=> L-Aspartate. ATP + L-Aspartate + Ammonia <=> AMP + Diphosphate + L-Asparagine (R00483, EC 6.3.1.1). Catalysed by aspartate--ammonia ligase: asnA (BCA_1814).
L-Asparagine <=> L-Aspartate. L-Asparagine + H2O <=> L-Aspartate + Ammonia (R00485, EC 3.5.1.1). Catalysed by L-asparaginase: BCA_1555.
Formamide <=> Ammonia. Formamide + H2O <=> Formate + Ammonia (R00524, EC 3.5.1.49). Catalysed by formamidase: BCA_4044.
L-Asparagine <=> L-Aspartate. ATP + L-Aspartate + L-Glutamine + H2O <=> AMP + Diphosphate + L-Asparagine + L-Glutamate (R00578, EC 6.3.5.4). Catalysed by asparagine synthase (glutamine-hydrolysing): asnO1 (BCA_1196), asnO2 (BCA_1764), asnO3 (BCA_2334).
ITP <=> IDP. ITP + H2O <=> IDP + Orthophosphate (R00719, EC 3.6.1.73). Catalysed by inosine/xanthosine triphosphatase: BCA_4817.
ITP <=> IMP. ITP + H2O <=> IMP + Diphosphate (R00720, EC 3.6.1.66). Catalysed by XTP/dITP diphosphohydrolase: rdgB.
ITP <=> IDP. ATP + IDP <=> ADP + ITP (R00722, EC 2.7.4.6). Catalysed by nucleoside-diphosphate kinase: BCA_1574.
Ethanol <=> Acetaldehyde. Ethanol + NAD+ <=> Acetaldehyde + NADH + H+ (R00754, EC 1.1.1.1). Catalysed by alcohol dehydrogenase: BCA_2306, BCA_3586; S-(hydroxymethyl)glutathione dehydrogenase / alcohol dehydrogenase: BCA_3189; acetaldehyde dehydrogenase / alcohol dehydrogenase: BCA_4483; alcohol dehydrogenase, propanol-preferring: BCA_2350.
D-Ribose <=> D-Ribose 5-phosphate. ATP + D-Ribose <=> ADP + D-Ribose 5-phosphate (R01051, EC 2.7.1.15). Catalysed by ribokinase: rbsK (BCA_0703).
ADP-ribose <=> D-Ribose 5-phosphate. ADP-ribose + H2O <=> AMP + D-Ribose 5-phosphate (R01054, EC 3.6.1.13, 3.6.1.-). Catalysed by ADP-ribose diphosphatase: BCA_4206.
Butanal <=> Butanoyl-CoA. Butanal + CoA + NAD+ <=> Butanoyl-CoA + NADH + H+ (R01172, EC 1.2.1.10). Catalysed by acetaldehyde dehydrogenase / alcohol dehydrogenase: BCA_4483; acetaldehyde dehydrogenase: BCA_2154.
Butanoylphosphate <=> Butanoyl-CoA. Butanoyl-CoA + Orthophosphate <=> CoA + Butanoylphosphate (R01174, EC 2.3.1.19). Catalysed by phosphate butyryltransferase: yqiS (BCA_4275).
O-Acetyl-L-homoserine <=> L-Homocysteine. O-Acetyl-L-homoserine + Hydrogen sulfide <=> L-Homocysteine + Acetate (R01287, EC 2.5.1.49). Catalysed by O-acetylhomoserine (thiol)-lyase: BCA_5558.
2-Oxosuccinamate <=> Oxaloacetate. 2-Oxosuccinamate + H2O <=> Oxaloacetate + Ammonia (R00348, EC 3.5.1.3). Catalysed by omega-amidase: BCA_4146.
Acyl-[acyl-carrier protein] <=> trans-2,3-Dehydroacyl-[acyl-carrier protein]. Acyl-[acyl-carrier protein] + NADP+ <=> trans-2,3-Dehydroacyl-[acyl-carrier protein] + NADPH + H+ (R01404, EC 1.3.1.10). Catalysed by enoyl-[acyl-carrier protein] reductase I: fabI.
Cob(I)alamin <=> Cobamide coenzyme. ATP + Cob(I)alamin <=> Triphosphate + Cobamide coenzyme (R01492, EC 2.5.1.17). Catalysed by cob(I)alamin adenosyltransferase: BCA_1536.
Deoxycytidine <=> dCMP. dCMP + H2O <=> Deoxycytidine + Orthophosphate (R01664, EC 3.1.3.5). Catalysed by 5'-nucleotidase: BCA_4212; 5'-nucleotidase / UDP-sugar diphosphatase: BCA_3195.
Deoxycytidine <=> dCMP. ATP + Deoxycytidine <=> ADP + dCMP (R01666, EC 2.7.1.74). Catalysed by deoxyadenosine/deoxycytidine kinase: BCA_0021.
Butanoylphosphate <=> Butanoic acid. ATP + Butanoic acid <=> ADP + Butanoylphosphate (R01688, EC 2.7.2.7). Catalysed by butyrate kinase: buk (BCA_4273).
Butanoic acid <=> Butanoyl-CoA. Butanoyl-CoA + Acetate <=> Butanoic acid + Acetyl-CoA (R01179, EC 2.8.3.8). Catalysed by acetate CoA/acetoacetate CoA-transferase alpha subunit: atoD; acetate CoA/acetoacetate CoA-transferase beta subunit: BCA_2377.
(R)-S-Lactoylglutathione <=> (R)-Lactate. (R)-S-Lactoylglutathione + H2O <=> Glutathione + (R)-Lactate (R01736, EC 3.1.2.6). Catalysed by hydroxyacylglutathione hydrolase: BCA_2625, BCA_3308, BCA_4372.
2-Keto-D-gluconic acid <=> D-Gluconic acid. D-Gluconic acid + NADP+ <=> 2-Keto-D-gluconic acid + NADPH + H+ (R01739, EC 1.1.1.215). Catalysed by glyoxylate/hydroxypyruvate/2-ketogluconate reductase: BCA_5040.
O-Acetyl-L-homoserine <=> L-Homoserine. Acetyl-CoA + L-Homoserine <=> CoA + O-Acetyl-L-homoserine (R01776, EC 2.3.1.31). Catalysed by homoserine O-acetyltransferase/O-succinyltransferase: BCA_4854; homoserine O-succinyltransferase/O-acetyltransferase: metA.
O-Acetyl-L-homoserine <=> L-Homocysteine. O-Acetyl-L-homoserine + Thiosulfate + Thioredoxin + H+ <=> L-Homocysteine + Sulfite + Thioredoxin disulfide + Acetate (R02026). Catalysed by cystathionine gamma-synthase: metI; O-acetylhomoserine (thiol)-lyase: BCA_5558.
Imidazole-4-acetaldehyde <=> Imidazole-4-acetate. Imidazole-4-acetaldehyde + NAD+ + H2O <=> Imidazole-4-acetate + NADH + H+ (R04065, EC 1.2.1.3). Catalysed by aldehyde dehydrogenase (NAD+): BCA_1336, BCA_2912, dhaS.
N-Methylhistamine <=> Methylimidazole acetaldehyde. N-Methylhistamine + H2O + Oxygen <=> Methylimidazole acetaldehyde + Ammonia + Hydrogen peroxide (R04674, EC 1.4.3.4). Catalysed by monoamine oxidase: BCA_1990, BCA_2099.
(S)-Lactaldehyde <=> Methylglyoxal. (S)-Lactaldehyde + NADP+ <=> Methylglyoxal + NADPH + H+ (R02260, EC 1.1.1.283). Catalysed by methylglyoxal/glyoxal reductase: BCA_0242, BCA_4209, BCA_5211.
Nicotinamide-beta-riboside <=> Nicotinamide. Nicotinamide-beta-riboside + Orthophosphate <=> Nicotinamide + alpha-D-Ribose 1-phosphate (R02294, EC 2.4.2.1). Catalysed by purine-nucleoside phosphorylase: BCA_4198; purine-nucleoside phosphorylase: deoD.
Nicotinamide-beta-riboside <=> Nicotinamide D-ribonucleotide. Nicotinamide D-ribonucleotide + H2O <=> Nicotinamide-beta-riboside + Orthophosphate (R02323, EC 3.1.3.5). Catalysed by 5'-nucleotidase: BCA_4212; 5'-nucleotidase / UDP-sugar diphosphatase: BCA_3195.
Nicotinamide D-ribonucleotide <=> NAD+. ATP + Nicotinamide D-ribonucleotide <=> Diphosphate + NAD+ (R00137, EC 2.7.7.18). Catalysed by nicotinate-nucleotide adenylyltransferase: nadD.
Deoxycytidine <=> Deoxyuridine. Deoxycytidine + H2O <=> Deoxyuridine + Ammonia (R02485, EC 3.5.4.5). Catalysed by cytidine deaminase: cdd1, BCA_2935, BCA_3730, cdd2.
Deoxyuridine <=> dUMP. ATP + Deoxyuridine <=> ADP + dUMP (R02099, EC 2.7.1.21). Catalysed by thymidine kinase: tdk.
Deoxyuridine <=> dUMP. dUMP + H2O <=> Deoxyuridine + Orthophosphate (R02102, EC 3.1.3.5). Catalysed by 5'-nucleotidase: BCA_4212; 5'-nucleotidase / UDP-sugar diphosphatase: BCA_3195.
Deoxyuridine <=> Uracil. Deoxyuridine + Orthophosphate <=> Uracil + 2-Deoxy-D-ribose 1-phosphate (R02484, EC 2.4.2.2, 2.4.2.1). Catalysed by pyrimidine-nucleoside phosphorylase: pyn1, pyn2; purine-nucleoside phosphorylase: BCA_4198; purine-nucleoside phosphorylase: deoD.
(R)-S-Lactoylglutathione <=> Methylglyoxal. (R)-S-Lactoylglutathione <=> Glutathione + Methylglyoxal (R02530, EC 4.4.1.5). Catalysed by lactoylglutathione lyase: BCA_2199, BCA_3081, BCA_3244, BCA_3436, BCA_5351.
beta-D-Fructose 6-phosphate <=> alpha-D-Glucose 6-phosphate. alpha-D-Glucose 6-phosphate <=> beta-D-Fructose 6-phosphate (R02740, EC 5.3.1.9). Catalysed by glucose-6-phosphate isomerase: pgi.
2-Deoxy-D-ribose 1-phosphate <=> 2-Deoxy-D-ribose 5-phosphate (R02749, EC 5.4.2.7). Catalysed by phosphopentomutase: deoB.
2-Deoxy-D-ribose 5-phosphate <=> D-Glyceraldehyde 3-phosphate. 2-Deoxy-D-ribose 5-phosphate <=> D-Glyceraldehyde 3-phosphate + Acetaldehyde (R01066, EC 4.1.2.4). Catalysed by deoxyribose-phosphate aldolase: deoC (BCA_1960).
2-Deoxy-D-ribose 5-phosphate <=> Deoxyribose. 2-Deoxy-D-ribose 5-phosphate + ADP <=> Deoxyribose + ATP (R02750, EC 2.7.1.15). Catalysed by ribokinase: rbsK.
3-Oxoacyl-[acyl-carrier protein] <=> (3R)-3-Hydroxyacyl-[acyl-carrier protein]. (3R)-3-Hydroxyacyl-[acyl-carrier protein] + NADP+ <=> 3-Oxoacyl-[acyl-carrier protein] + NADPH + H+ (R02767, EC 1.1.1.100). Catalysed by 3-oxoacyl-[acyl-carrier protein] reductase: BCA_0214, BCA_1854, BCA_3419, BCA_3649, BCA_3882, fabG, BCA_4740.
(3R)-3-Hydroxyacyl-[acyl-carrier protein] <=> trans-2,3-Dehydroacyl-[acyl-carrier protein]. (3R)-3-Hydroxyacyl-[acyl-carrier protein] <=> trans-2,3-Dehydroacyl-[acyl-carrier protein] + H2O (R10208, EC 4.2.1.59). Catalysed by 3-hydroxyacyl-[acyl-carrier-protein] dehydratase: BCA_2978, fabZ.
UDP-N-acetylmuramoyl-L-alanine <=> UDP-N-acetylmuramoyl-L-alanyl-D-glutamate. ATP + UDP-N-acetylmuramoyl-L-alanine + D-Glutamate <=> ADP + Orthophosphate + UDP-N-acetylmuramoyl-L-alanyl-D-glutamate (R02783, EC 6.3.2.9). Catalysed by UDP-N-acetylmuramoylalanine--D-glutamate ligase: murD (BCA_4016).
UDP-N-acetylmuramoyl-L-alanyl-gamma-D-glutamyl-L-lysine <=> UDPMurNAc(oyl-L-Ala-D-gamma-Glu-L-Lys-D-Ala-D-Ala). ATP + UDP-N-acetylmuramoyl-L-alanyl-gamma-D-glutamyl-L-lysine + D-Alanyl-D-alanine <=> ADP + Orthophosphate + UDPMurNAc(oyl-L-Ala-D-gamma-Glu-L-Lys-D-Ala-D-Ala) (R04573, EC 6.3.2.10). Catalysed by UDP-N-acetylmuramoyl-tripeptide--D-alanyl-D-alanine ligase: murF, BCA_2270.
UDPMurNAc(oyl-L-Ala-D-gamma-Glu-L-Lys-D-Ala-D-Ala) <=> MurAc(oyl-L-Ala-D-gamma-Glu-L-Lys-D-Ala-D-Ala)-diphospho-undecaprenol. UDPMurNAc(oyl-L-Ala-D-gamma-Glu-L-Lys-D-Ala-D-Ala) + di-trans,poly-cis-Undecaprenyl phosphate <=> UMP + MurAc(oyl-L-Ala-D-gamma-Glu-L-Lys-D-Ala-D-Ala)-diphospho-undecaprenol (R05629, EC 2.7.8.13). Catalysed by phospho-N-acetylmuramoyl-pentapeptide-transferase: mraY.
MurAc(oyl-L-Ala-D-gamma-Glu-L-Lys-D-Ala-D-Ala)-diphospho-undecaprenol <=> Undecaprenyl-diphospho-N-acetylmuramoyl-(N-acetylglucosamine)-L-alanyl-gamma-D-glutamyl-L-lysyl-D-alanyl-D-alanine. MurAc(oyl-L-Ala-D-gamma-Glu-L-Lys-D-Ala-D-Ala)-diphospho-undecaprenol + UDP-N-acetyl-alpha-D-glucosamine <=> Undecaprenyl-diphospho-N-acetylmuramoyl-(N-acetylglucosamine)-L-alanyl-gamma-D-glutamyl-L-lysyl-D-alanyl-D-alanine + UDP (R05662, EC 2.4.1.227). Catalysed by UDP-N-acetylglucosamine--N-acetylmuramyl-(pentapeptide) pyrophosphoryl-undecaprenol N-acetylglucosamine transferase: murG, murG1, murG2.
XTP <=> Xanthosine 5'-phosphate. XTP + H2O <=> Xanthosine 5'-phosphate + Diphosphate (R02720, EC 3.6.1.66). Catalysed by XTP/dITP diphosphohydrolase: rdgB.
5-Hydroxyindoleacetaldehyde <=> Serotonin. Serotonin + H2O + Oxygen <=> 5-Hydroxyindoleacetaldehyde + Ammonia + Hydrogen peroxide (R02908, EC 1.4.3.4). Catalysed by monoamine oxidase: BCA_1990, BCA_2099.
Pantetheine <=> Pantetheine 4'-phosphate. ATP + Pantetheine <=> ADP + Pantetheine 4'-phosphate (R02971, EC 2.7.1.33). Catalysed by type III pantothenate kinase: coaX; type II pantothenate kinase: coaA.
3-Mercaptolactate <=> Mercaptopyruvate. 3-Mercaptolactate + NAD+ <=> Mercaptopyruvate + NADH + H+ (R03104, EC 1.1.1.27). Catalysed by L-lactate dehydrogenase: ldh1, ldh2, ldh3.
UDP-N-acetylmuramoyl-L-alanine <=> UDP-N-acetylmuramate. ATP + UDP-N-acetylmuramate + L-Alanine <=> ADP + Orthophosphate + UDP-N-acetylmuramoyl-L-alanine (R03193, EC 6.3.2.8). Catalysed by UDP-N-acetylmuramate--alanine ligase: murC (BCA_4810).
O-Acetyl-L-homoserine <=> L-Cystathionine. O-Acetyl-L-homoserine + L-Cysteine <=> L-Cystathionine + Acetate (R03217, EC 2.5.1.48). Catalysed by cystathionine gamma-synthase: metI.
4-Trimethylammoniobutanal <=> 4-Trimethylammoniobutanoate. 4-Trimethylammoniobutanal + NAD+ + H2O <=> 4-Trimethylammoniobutanoate + NADH + H+ (R03283, EC 1.2.1.3). Catalysed by aldehyde dehydrogenase (NAD+): BCA_1336, BCA_2912, dhaS.
3-Hydroxyphenylacetate <=> 3,4-Dihydroxyphenylacetate. 3-Hydroxyphenylacetate + Oxygen + NADH + H+ <=> 3,4-Dihydroxyphenylacetate + NAD+ + H2O (R03299, EC 1.14.14.9). Catalysed by anthranilate 3-monooxygenase (FAD) / 4-hydroxyphenylacetate 3-monooxygenase: BCA_2146.
2-Carboxy-2,5-dihydro-5-oxofuran-2-acetate <=> 2-Oxo-2,3-dihydrofuran-5-acetate. 2-Carboxy-2,5-dihydro-5-oxofuran-2-acetate <=> 2-Oxo-2,3-dihydrofuran-5-acetate + CO2 (R03470, EC 4.1.1.44). Catalysed by 4-carboxymuconolactone decarboxylase: BCA_2006.
2',3'-Cyclic AMP <=> 3'-AMP. 2',3'-Cyclic AMP + H2O <=> 3'-AMP (R03537, EC 3.1.4.16). Catalysed by 2',3'-cyclic-nucleotide 2'-phosphodiesterase / 3'-nucleotidase: BCA_2607, BCA_3786, cpdB (BCA_4236); 2',3'-cyclic-nucleotide 2'-phosphodiesterase: BCA_3874.
3'-AMP <=> Adenosine. 3'-AMP + H2O <=> Adenosine + Orthophosphate (R01562, EC 3.1.3.6). Catalysed by 2',3'-cyclic-nucleotide 2'-phosphodiesterase / 3'-nucleotidase: BCA_2607, BCA_3786, cpdB.
2',3'-Cyclic UMP <=> 3'-UMP. 2',3'-Cyclic UMP + H2O <=> 3'-UMP (R03538, EC 3.1.4.16). Catalysed by 2',3'-cyclic-nucleotide 2'-phosphodiesterase / 3'-nucleotidase: BCA_2607, BCA_3786, cpdB; 2',3'-cyclic-nucleotide 2'-phosphodiesterase: BCA_3874.
3'-UMP <=> Uridine. 3'-UMP + H2O <=> Uridine + Orthophosphate (R01877, EC 3.1.3.6). Catalysed by 2',3'-cyclic-nucleotide 2'-phosphodiesterase / 3'-nucleotidase: BCA_2607, BCA_3786, cpdB.
Carbamate <=> Carbamoyl phosphate. ATP + Carbamate <=> ADP + Carbamoyl phosphate (R01395, EC 6.3.5.5). Catalysed by carbamoyl-phosphate synthase large subunit: carB; carbamoyl-phosphate synthase small subunit: BCA_3988.
D-Allose 6-phosphate <=> D-Allulose 6-phosphate (R09030, EC 5.3.1.6). Catalysed by ribose 5-phosphate isomerase B: BCA_5465.
L-Selenocysteine <=> L-Alanine + Hydrogen selenide. L-Selenocysteine + Reduced acceptor <=> Hydrogen selenide + L-Alanine + Acceptor (R03599, EC 4.4.1.16). Catalysed by cysteine desulfurase / selenocysteine lyase: sufS (BCA_5114).
Selenophosphoric acid <=> L-Selenocysteinyl-tRNA(Sec). L-Seryl-tRNA(Sec) + Selenophosphoric acid <=> L-Selenocysteinyl-tRNA(Sec) + Orthophosphate (R08219, EC 2.9.1.1). Catalysed by L-seryl-tRNA(Ser) seleniumtransferase: BCA_4982.
Aminoacetone <=> Methylglyoxal. Aminoacetone + H2O + Oxygen <=> Methylglyoxal + Ammonia + Hydrogen peroxide (R02529, EC 1.4.3.4). Catalysed by monoamine oxidase: BCA_1990, BCA_2099.
Phylloquinone <=> Phylloquinol. Phylloquinone + NADH + H+ <=> Phylloquinol + NAD+ (R03816, EC 1.6.5.2). Catalysed by NAD(P)H dehydrogenase (quinone): BCA_3394, BCA_5090.
Glutaminyl-tRNA <=> L-Glutamyl-tRNA(Gln). Glutaminyl-tRNA + L-Glutamate + Orthophosphate + ADP <=> L-Glutamyl-tRNA(Gln) + L-Glutamine + ATP + H2O (R03905, EC 6.3.5.7). Catalysed by aspartyl-tRNA(Asn)/glutamyl-tRNA(Gln) amidotransferase subunit A: gatA (BCA_0394); aspartyl-tRNA(Asn)/glutamyl-tRNA(Gln) amidotransferase subunit B: gatB (BCA_0395); aspartyl-tRNA(Asn)/glutamyl-tRNA(Gln) amidotransferase subunit C: gatC (BCA_0393).
L-Glutamyl-tRNA(Gln) <=> L-Glutamate. ATP + L-Glutamate + tRNA(Gln) <=> AMP + Diphosphate + L-Glutamyl-tRNA(Gln) (R03651, EC 6.1.1.24). Catalysed by nondiscriminating glutamyl-tRNA synthetase: gltX.
2',3'-Cyclic CMP <=> 3'-CMP. 2',3'-Cyclic CMP + H2O <=> 3'-CMP (R03929, EC 3.1.4.16). Catalysed by 2',3'-cyclic-nucleotide 2'-phosphodiesterase / 3'-nucleotidase: BCA_2607, BCA_3786, cpdB; 2',3'-cyclic-nucleotide 2'-phosphodiesterase: BCA_3874.
3'-CMP <=> Cytidine. 3'-CMP + H2O <=> Cytidine + Orthophosphate (R02370, EC 3.1.3.6). Catalysed by 2',3'-cyclic-nucleotide 2'-phosphodiesterase / 3'-nucleotidase: BCA_2607, BCA_3786, cpdB.
2-Aminoethylphosphonate <=> Phosphonoacetaldehyde. 2-Aminoethylphosphonate + Pyruvate <=> Phosphonoacetaldehyde + L-Alanine (R04152, EC 2.6.1.37). Catalysed by 2-aminoethylphosphonate-pyruvate transaminase: BCA_1379.
2-Methylbut-2-enoyl-CoA <=> (S)-2-Methylbutanoyl-CoA. (S)-2-Methylbutanoyl-CoA + Acceptor <=> 2-Methylbut-2-enoyl-CoA + Reduced acceptor (R03172, EC 1.3.8.1). Catalysed by butyryl-CoA dehydrogenase: BCA_5491.
O-1-Alk-1-enyl-2-acyl-sn-glycero-3-phosphoethanolamine <=> 1-Alkenyl-2-acylglycerol. O-1-Alk-1-enyl-2-acyl-sn-glycero-3-phosphoethanolamine + H2O <=> 1-Alkenyl-2-acylglycerol + Ethanolamine phosphate (R07381, EC 3.1.4.3). Catalysed by phospholipase C: plC.
5-Hydroxyindoleacetaldehyde <=> 5-Hydroxyindoleacetate. 5-Hydroxyindoleacetaldehyde + NAD+ + H2O <=> 5-Hydroxyindoleacetate + H+ + NADH (R04903, EC 1.2.1.3). Catalysed by aldehyde dehydrogenase (NAD+): BCA_1336, BCA_2912, dhaS.
5-Hydroxykynurenamine <=> 4,6-Dihydroxyquinoline. 5-Hydroxykynurenamine + H2O + Oxygen <=> 4,6-Dihydroxyquinoline + Ammonia + Hydrogen peroxide + H2O (R04908, EC 1.4.3.4). Catalysed by monoamine oxidase: BCA_1990, BCA_2099.
L-Selenocysteine <=> L-Selenocystathionine. O-Phosphorylhomoserine + L-Selenocysteine <=> L-Selenocystathionine + Orthophosphate (R04944, EC 2.5.1.48). Catalysed by cystathionine gamma-synthase: metI.
L-Selenocystathionine <=> Selenohomocysteine. L-Selenocystathionine + H2O <=> Selenohomocysteine + Ammonia + Pyruvate (R04941, EC 4.4.1.13). Catalysed by cysteine-S-conjugate beta-lyase: BCA_4368; cysteine-S-conjugate beta-lyase: BCA_5043, BCA_5044.
Selenohomocysteine <=> L-Selenomethionine. Selenohomocysteine + 5-Methyltetrahydropteroyltri-L-glutamate <=> L-Selenomethionine + Tetrahydropteroyltri-L-glutamate (R09365, EC 2.1.1.13, 2.1.1.14). Catalysed by 5-methyltetrahydrofolate--homocysteine methyltransferase: metH; 5-methyltetrahydropteroyltriglutamate--homocysteine methyltransferase: metE; methionine synthase / methylenetetrahydrofolate reductase (NADH): BCA_4364.
L-Selenomethionine <=> Methaneselenol. L-Selenomethionine + H2O <=> Methaneselenol + Ammonia + 2-Oxobutanoate (R04770, EC 4.4.1.11). Catalysed by methionine-gamma-lyase: megL.
L-Selenomethionine <=> Selenomethionyl-tRNA(Met). ATP + L-Selenomethionine + tRNA(Met) <=> AMP + Diphosphate + Selenomethionyl-tRNA(Met) (R04773, EC 6.1.1.10). Catalysed by methionyl-tRNA synthetase: metS (BCA_0047), BCA_5184.
L-Selenocysteine <=> L-Selenocystathionine. O-Succinyl-L-homoserine + L-Selenocysteine <=> L-Selenocystathionine + Succinate (R04946, EC 2.5.1.48). Catalysed by cystathionine gamma-synthase: metI.
2',3'-Cyclic GMP <=> Guanosine 3'-phosphate. 2',3'-Cyclic GMP + H2O <=> Guanosine 3'-phosphate (R05135, EC 3.1.4.16). Catalysed by 2',3'-cyclic-nucleotide 2'-phosphodiesterase / 3'-nucleotidase: BCA_2607, BCA_3786, cpdB; 2',3'-cyclic-nucleotide 2'-phosphodiesterase: BCA_3874.
Guanosine 3'-phosphate <=> Guanosine. Guanosine 3'-phosphate + H2O <=> Guanosine + Orthophosphate (R02148, EC 3.1.3.6). Catalysed by 2',3'-cyclic-nucleotide 2'-phosphodiesterase / 3'-nucleotidase: BCA_2607, BCA_3786, cpdB.
trans-3-Chloroacrylic acid <=> trans-3-Chloroallyl aldehyde. trans-3-Chloroallyl aldehyde + H2O <=> trans-3-Chloroacrylic acid + 2 H+ (R05237, EC 1.2.1.3). Catalysed by aldehyde dehydrogenase (NAD+): BCA_1336, BCA_2912, dhaS.
trans-3-Chloroallyl aldehyde <=> trans-3-Chloro-2-propene-1-ol. trans-3-Chloro-2-propene-1-ol + NAD+ <=> trans-3-Chloroallyl aldehyde + NADH + H+ (R05233, EC 1.1.1.1). Catalysed by alcohol dehydrogenase: BCA_2306, BCA_3586; S-(hydroxymethyl)glutathione dehydrogenase / alcohol dehydrogenase: BCA_3189; acetaldehyde dehydrogenase / alcohol dehydrogenase: BCA_4483; alcohol dehydrogenase, propanol-preferring: BCA_2350.
cis-3-Chloroacrylic acid <=> cis-3-Chloroallyl aldehyde. cis-3-Chloroallyl aldehyde + H2O <=> cis-3-Chloroacrylic acid + 2 H+ (R05238, EC 1.2.1.3). Catalysed by aldehyde dehydrogenase (NAD+): BCA_1336, BCA_2912, dhaS.
cis-3-Chloroallyl aldehyde <=> cis-3-Chloro-2-propene-1-ol. cis-3-Chloro-2-propene-1-ol + NAD+ <=> cis-3-Chloroallyl aldehyde + NADH + H+ (R05234, EC 1.1.1.1). Catalysed by alcohol dehydrogenase: BCA_2306, BCA_3586; S-(hydroxymethyl)glutathione dehydrogenase / alcohol dehydrogenase: BCA_3189; acetaldehyde dehydrogenase / alcohol dehydrogenase: BCA_4483; alcohol dehydrogenase, propanol-preferring: BCA_2350.
Chloroacetic acid <=> Chloroacetaldehyde. Chloroacetaldehyde + NAD+ + H2O <=> Chloroacetic acid + NADH + H+ (R05286, EC 1.2.1.3). Catalysed by aldehyde dehydrogenase (NAD+): BCA_1336, BCA_2912, dhaS.
Chloroacetic acid <=> Glycolate. Chloroacetic acid + H2O <=> Glycolate + Hydrochloric acid (R05287, EC 3.8.1.2). Catalysed by 2-haloacid dehalogenase: BCA_3426, BCA_5560.
4-Chlorocatechol <=> 5-Chloro-2-hydroxymuconic semialdehyde. 4-Chlorocatechol + Oxygen <=> 5-Chloro-2-hydroxymuconic semialdehyde (R05406, EC 1.13.11.2). Catalysed by catechol 2,3-dioxygenase: BCA_3606, BCA_4472.
(R)-Lipoate <=> Lipoyl-AMP. ATP + (R)-Lipoate <=> Diphosphate + Lipoyl-AMP (R07770, EC 6.3.1.20). Catalysed by lipoate---protein ligase: BCA_1141.
1D-chiro-Inositol <=> 1-Keto-D-chiro-inositol. 1D-chiro-Inositol + NAD+ <=> 1-Keto-D-chiro-inositol + NADH + H+ (R09951, EC 1.1.1.369). Catalysed by myo-inositol 2-dehydrogenase / D-chiro-inositol 1-dehydrogenase: BCA_2596.
Maltose 6'-phosphate <=> Maltose. Maltose 6'-phosphate + H2O <=> Maltose + Orthophosphate (R10486, EC 3.1.3.90). Catalysed by maltose 6'-phosphate phosphatase: BCA_0449.
(S)-2-Aminobutanoate <=> 2-Oxobutanoate. (S)-2-Aminobutanoate + 2-Oxoglutarate <=> 2-Oxobutanoate + L-Glutamate (R10991, EC 2.6.1.42). Catalysed by branched-chain amino acid aminotransferase: ilvE1, ilvE2.
(R)-Lipoate <=> Enzyme N6-(lipoyl)lysine. ATP + (R)-Lipoate + [Lipoyl-carrier protein]-L-lysine <=> Protein N6-(lipoyl)lysine + AMP + Diphosphate (R11143, EC 6.3.1.20). Catalysed by lipoate---protein ligase: BCA_1141.
Isomaltose <=> D-Glucose. Isomaltose + H2O <=> alpha-D-Glucose + D-Glucose (R01718, EC 3.2.1.10). Catalysed by oligo-1,6-glucosidase: malL.
Acyl-[acyl-carrier protein] <=> Acyl phosphate. Acyl-[acyl-carrier protein] + Orthophosphate <=> Acyl phosphate + Acyl-carrier protein (R12240, EC 2.3.1.274). Catalysed by phosphate acyltransferase: plsX (BCA_3953).
(R)-Lipoate <=> Lipoylprotein. ATP + (R)-Lipoate + Glycine cleavage system H <=> Lipoylprotein + AMP + Diphosphate (R12433, EC 6.3.1.20). Catalysed by lipoate---protein ligase: BCA_1141.
Dihydrolipoate <=> Dihydrolipoyl-AMP. ATP + Dihydrolipoate <=> Dihydrolipoyl-AMP + Diphosphate (R12434). Catalysed by lipoate---protein ligase: BCA_1141.
Acyl-[acyl-carrier protein] + Malonyl-[acyl-carrier protein] <=> 3-Oxoacyl-[acyl-carrier protein] + CO2 + Acyl-carrier protein (R02768, EC 2.3.1.179). Catalysed by 3-oxoacyl-[acyl-carrier-protein] synthase II: fabF.

## Other genes on the map
atpB (BCA_5456): ATP synthase F0, A subunit [K02108]
atpF (BCA_5454): ATP synthase F0, B subunit [K02109]
atpE (BCA_5455): ATP synthase F0, C subunit [K02110]
atpA (BCA_5452): ATP synthase F1, alpha subunit [K02111; EC 7.1.2.2, 7.2.2.1]
atpD (BCA_5450): ATP synthase F1, beta subunit [K02112; EC 7.1.2.2, 7.2.2.1]
atpH (BCA_5453): ATP synthase F1, delta subunit [K02113]
atpC (BCA_5449): ATP synthase F1, epsilon subunit [K02114]
atpG (BCA_5451): ATP synthase F1, gamma subunit [K02115]
ctaD (BCA_4048): cytochrome c oxidase, subunit I [K02274; EC 7.1.1.9]
ctaC (BCA_4049): cytochrome c oxidase, subunit II [K02275; EC 7.1.1.9]
ctaE (BCA_4047): cytochrome c oxidase, subunit III [K02276; EC 7.1.1.9]
ctaF (BCA_4046): cytochrome c oxidase, subunit IVB [K02277; EC 7.1.1.9]
nagB (BCA_4166): glucosamine-6-phosphate deaminase [K02564; EC 3.5.99.6]
BCA_5063: pyridine nucleotide-disulphide oxidoreductase [K03885; EC 1.6.5.9]
BCA_5074: pyridine nucleotide-disulphide oxidoreductase [K03885; EC 1.6.5.9]
BCA_5215: pyridine nucleotide-disulphide oxidoreductase [K03885; EC 1.6.5.9]
qcrA (BCA_1581): menaquinol-cytochrome c reductase, iron-sulfur subunit [K03886; EC 7.1.1.8]
qcrB (BCA_1582): menaquinol-cytochrome c reductase, cytochrome b subunit [K03887; EC 7.1.1.8]
qcrC (BCA_1583): menaquinol-cytochrome c reductase, cytochrome b/c subunit [K03888; EC 7.1.1.8]
BCA_1608: penicillin-binding protein [K05366; EC 2.4.99.28, 3.4.16.4]
BCA_2413: penicillin-binding protein 1A [K05366; EC 2.4.99.28, 3.4.16.4]
dacA (BCA_0015): serine-type D-Ala-D-Ala carboxypeptidase DacA [K07258; EC 3.4.16.4]
BCA_1328: serine-type D-Ala-D-Ala carboxypeptidase [K07258; EC 3.4.16.4]
BCA_1527: serine-type D-Ala-D-Ala carboxypeptidase [K07258; EC 3.4.16.4]
BCA_2016: beta-lactamase [K07258; EC 3.4.16.4]
BCA_2584: D-alanyl-D-alanine carboxypeptidase DacA [K07258; EC 3.4.16.4]
BCA_2644: serine-type D-Ala-D-Ala carboxypeptidase [K07258; EC 3.4.16.4]
dacF (BCA_4188): serine-type D-Ala-D-Ala carboxypeptidase DacF [K07258; EC 3.4.16.4]
BCA_5156: serine-type D-Ala-D-Ala carboxypeptidase [K07258; EC 3.4.16.4]
BCA_5541: putative D-alanyl-D-alanine carboxypeptidase [K07258; EC 3.4.16.4]
BCA_2140: serine-type D-Ala-D-Ala carboxypeptidase [K07260; EC 3.4.17.14]
BCA_2612: serine-type D-Ala-D-Ala carboxypeptidase [K07260; EC 3.4.17.14]
BCA_4620: serine-type D-Ala-D-Ala carboxypeptidase [K07260; EC 3.4.17.14]
BCA_4984: serine-type D-Ala-D-Ala carboxypeptidase [K07260; EC 3.4.17.14]
BCA_4019: sporulation specific penicillin-binding protein [K08384]
BCA_4020: penicillin-binding protein [K08724]
pbpF (BCA_1117): penicillin-binding protein 1 [K12555; EC 2.4.99.28, 3.4.16.4]
BCA_1512: penicillin-binding protein [K12555; EC 2.4.99.28, 3.4.16.4]
BCA_0210: conserved hypothetical protein [K16937; EC 1.8.5.2]
BCA_4462: conserved hypothetical protein [K16937; EC 1.8.5.2]
BCA_5525: penicillin-binding protein [K21464; EC 2.4.99.28, 3.4.16.4]
BCA_2590: penicillin-binding protein [K21465]
BCA_2727: penicillin-binding protein [K21465]
BCA_3150: penicillin-binding protein [K21465]
BCA_4384: penicillin-binding protein [K21465]
asbD (BCA_2046): petrobactin biosynthesis aryl carrier protein AsbD [K24111]

## Modules complete in this genome
Lysine biosynthesis, DAP aminotransferase pathway, aspartate => lysine (M00527)
Valine/isoleucine biosynthesis, pyruvate => valine / 2-oxobutanoate => isoleucine (M00019)
Cysteine biosynthesis, serine => cysteine (M00021)
Shikimate pathway, phosphoenolpyruvate + erythrose-4P => chorismate (M00022)
Tryptophan biosynthesis, chorismate => tryptophan (M00023)
Riboflavin biosynthesis, plants and bacteria, GTP => riboflavin/FMN/FAD (M00125)
Tetrahydrofolate biosynthesis, GTP => THF (M00126)
C10-C20 isoprenoid biosynthesis, bacteria (M00364)
Histidine biosynthesis, PRPP => histidine (M00026)
Ornithine biosynthesis, glutamate => ornithine (M00028)
De novo purine biosynthesis, PRPP + glutamine => IMP (M00048)
Adenine ribonucleotide biosynthesis, IMP => ADP,ATP (M00049)
Guanine ribonucleotide biosynthesis, IMP => GDP,GTP (M00050)
Pyrimidine ribonucleotide biosynthesis, UMP => UDP/UTP,CDP/CTP (M00052)
Deoxyribonucleotide biosynthesis, ADP/GDP/CDP/UDP => dATP/dGTP/dCTP/dUTP (M00053)
Methionine salvage pathway (M00034)
beta-Oxidation, acyl-CoA synthesis (M00086)
Polyamine biosynthesis, arginine => agmatine => putrescine => spermidine (M00133)
GABA biosynthesis, eukaryotes, putrescine => GABA (M00135)
C1-unit interconversion, prokaryotes (M00140)
Histidine degradation, histidine => N-formiminoglutamate => glutamate (M00045)
Citrate cycle, first carbon oxidation, oxaloacetate => 2-oxoglutarate (M00010)
Citrate cycle, second carbon oxidation, 2-oxoglutarate => oxaloacetate (M00011)
Glyoxylate cycle (M00012)
Glycolysis, core module involving three-carbon compounds (M00002)
Gluconeogenesis, oxaloacetate => fructose-6P (M00003)
Pentose phosphate pathway (Pentose phosphate cycle) (M00004)
PRPP biosynthesis, ribose-5P => PRPP (M00005)
Pentose phosphate pathway, oxidative phase, glucose-6P => ribulose-5P (M00006)
Glycolysis (Embden-Meyerhof pathway), glucose => pyruvate (M00001)
Menaquinone biosynthesis, chorismate (+ polyprenyl-PP) => menaquinol (M00116)
Pantothenate biosynthesis, valine/L-aspartate => pantothenate (M00119)
Lysine biosynthesis, acetyl-DAP pathway, aspartate => lysine (M00525)
Pentose phosphate pathway, non-oxidative phase, fructose-6P => ribose-5P (M00007)
Citrate cycle (TCA cycle, Krebs cycle) (M00009)
Proline biosynthesis, glutamate => proline (M00015)
Methionine biosynthesis, aspartate => homoserine => methionine (M00017)
Threonine biosynthesis, aspartate => homoserine => threonine (M00018)
Coenzyme A biosynthesis, pantothenate => CoA (M00120)
Biotin biosynthesis, pimeloyl-ACP/CoA => biotin (M00123)
C5 isoprenoid biosynthesis, non-mevalonate pathway (M00096)
Cytochrome bc1 complex respiratory unit (M00151)
Cytochrome c oxidase, prokaryotes (M00155)
UDP-Glc biosynthesis, Glc => UDP-Glc (M00549)
Glycine cleavage system (M00621)
Cytochrome aa3-600 menaquinol oxidase (M00416)
Dissimilatory nitrate reduction, nitrate => ammonia (M00530)
Isoleucine biosynthesis, threonine => 2-oxobutanoate => isoleucine (M00570)
Pimeloyl-ACP biosynthesis, BioC-BioH pathway, malonyl-ACP => pimeloyl-ACP (M00572)
Catechol meta-cleavage, catechol => acetyl-CoA / 4-methylcatechol => propanoyl-CoA (M00569)
F-type ATPase, prokaryotes and chloroplasts (M00157)
Phosphate acetyltransferase-acetate kinase pathway, acetyl-CoA => acetate (M00579)
Leucine biosynthesis, 2-oxoisovalerate => 2-oxoisocaproate (M00432)
Fatty acid biosynthesis, initiation (M00082)
Fatty acid biosynthesis, elongation (M00083)
Pyruvate oxidation, pyruvate => acetyl-CoA (M00307)
Cysteine biosynthesis, methionine => cysteine (M00609)
Phosphatidylethanolamine (PE) biosynthesis, PA => PS => PE (M00093)
Arginine biosynthesis, ornithine => arginine (M00844)
Siroheme biosynthesis, glutamyl-tRNA => siroheme (M00846)
dTDP-L-Rha biosynthesis, Glc-1P => dTDP-L-Rha (M00793)
Kanosamine biosynthesis, glucose-6P => kanosamine (M00877)
Glycogen biosynthesis, glucose-1P => glycogen/starch (M00854)
Lipoic acid biosynthesis, animals and bacteria, octanoyl-ACP => dihydrolipoyl-H => dihydrolipoyl-E2 (M00883)
Molybdenum cofactor biosynthesis, GTP => molybdenum cofactor (M00880)
Proline degradation, proline => glutamate (M00970)
Proline metabolism (M00972)
Heme biosynthesis, bacteria, glutamyl-tRNA => coproporphyrin III => heme (M00926)
UDP-GlcNAc biosynthesis, prokaryotes, Fru-6P => UDP-GlcNAc (M00909)
Pyridoxal phosphate biosynthesis, R5P + glyceraldehyde-3P + glutamine => pyridoxal-P (M00916)
Thiamine salvage pathway, HMP/HET => TMP (M00899)
UDP-MurNAc biosynthesis, Fru-6P => UDP-MurNAc (M00995)
PreQ1 biosynthesis, GTP => 7-Aminomethyl-7-deazaguanine (M00988)
UDP-QuiNAc biosynthesis, UDP-GlcNAc => UDP-QuiNAc (M01009)
Petrobactin biosynthesis, spermidine => petrobactin (M01060)
Methylcitrate cycle (M00982)
GDP-Man biosynthesis, Fru-6P => GDP-Man (M01000)
UDP-XylNAc biosynthesis, UDP-GlcNAc => UDP-XylNAc (M01005)

## Related pathways
Glycolysis / Gluconeogenesis; Citrate cycle (TCA cycle); Pentose phosphate pathway; Pentose and glucuronate interconversions; Fructose and mannose metabolism; Galactose metabolism; Ascorbate and aldarate metabolism; Fatty acid biosynthesis; Fatty acid degradation; Mycolic acid biosynthesis; Ubiquinone and other terpenoid-quinone biosynthesis; Oxidative phosphorylation; Arginine biosynthesis; Purine metabolism; Pyrimidine metabolism; Alanine, aspartate and glutamate metabolism; Glycine, serine and threonine metabolism; Monobactam biosynthesis; Cysteine and methionine metabolism; Valine, leucine and isoleucine degradation; Valine, leucine and isoleucine biosynthesis; Lysine biosynthesis; Lysine degradation; Penicillin and cephalosporin biosynthesis; Arginine and proline metabolism; Carbapenem biosynthesis; Histidine metabolism; Tyrosine metabolism; Phenylalanine metabolism; Chlorocyclohexane and chlorobenzene degradation; Benzoate degradation; Tryptophan metabolism; Phenylalanine, tyrosine and tryptophan biosynthesis; Novobiocin biosynthesis; beta-Alanine metabolism; Taurine and hypotaurine metabolism; Phosphonate and phosphinate metabolism; Selenocompound metabolism; Cyanoamino acid metabolism; D-Amino acid metabolism; Glutathione metabolism; Starch and sucrose metabolism; Amino sugar and nucleotide sugar metabolism; Streptomycin biosynthesis; Polyketide sugar unit biosynthesis; Acarbose and validamycin biosynthesis; O-Antigen nucleotide sugar biosynthesis; O-Antigen repeat unit biosynthesis; Exopolysaccharide biosynthesis; Peptidoglycan biosynthesis; Teichoic acid biosynthesis; Glycerolipid metabolism; Inositol phosphate metabolism; Glycerophospholipid metabolism; alpha-Linolenic acid metabolism; Pyruvate metabolism; Dioxin degradation; Xylene degradation; Chloroalkane and chloroalkene degradation; Naphthalene degradation; Aminobenzoate degradation; Glyoxylate and dicarboxylate metabolism; Propanoate metabolism; Styrene degradation; Butanoate metabolism; C5-Branched dibasic acid metabolism; One carbon pool by folate; Methane metabolism; Carbon fixation by Calvin cycle; Other carbon fixation pathways; Thiamine metabolism; Riboflavin metabolism; Vitamin B6 metabolism; Nicotinate and nicotinamide metabolism; Pantothenate and CoA biosynthesis; Biotin metabolism; Lipoic acid metabolism; Folate biosynthesis; Porphyrin metabolism; Terpenoid backbone biosynthesis; Pinene, camphor and geraniol degradation; Nitrogen metabolism; Sulfur metabolism; Degradation of flavonoids; Biosynthesis of various antibiotics; Biosynthesis of various plant secondary metabolites; Biosynthesis of siderophore group nonribosomal peptides
